One subsystem of Tissue (WalhoutLab/eFPA), a genome-scale metabolic model of an organism or community that the file does not name: 26 reactions and 158 genes.

reaction | equation | compartment | EC | gene rule | PMID
RC00289_I | H+ + UTP + D-Glucose 1-phosphate <-> Diphosphate + UDPglucose | cytosol | 2.7.7.9 | D1005.2_I or K08E3.5_I | -
RC00286_I | H2O + 2 NAD+ + UDPglucose -> 3 H+ + 2 NADH + UDP-D-glucuronate | cytosol | 1.1.1.22 | sqv-4_I | -
RCC0053_I | H2O + UDP-D-glucuronate -> H+ + UDP + D-Glucuronate | cytosol | 2.4.1.17, 3.2.1.31 | (C03A7.13_I or C55H1.1_I or F10D2.8_I or F54C1.1_I or H23N18.4_I or K04A8.10_I or ugt-1_I or ugt-10_I or ugt-11_I or ugt-12_I or ugt-13_I or ugt-14_I or ugt-15_I or ugt-16_I or ugt-17_I or ugt-18_I or ugt-19_I or ugt-2_I or ugt-20_I or ugt-21_I or ugt-22_I or ugt-23_I or ugt-24_I or ugt-25_I or ugt-26_I or ugt-27_I or ugt-29_I or ugt-3_I or ugt-30_I or ugt-31_I or ugt-32_I or ugt-33_I or ugt-34_I or ugt-35_I or ugt-36_I or ugt-37_I or ugt-38_I or ugt-39_I or ugt-4_I or ugt-40_I or ugt-41_I or ugt-42_I or ugt-43_I or ugt-44_I or ugt-45_I or ugt-46_I or ugt-47_I or ugt-48_I or ugt-49_I or ugt-5_I or ugt-50_I or ugt-51_I or ugt-52_I or ugt-53_I or ugt-54_I or ugt-55_I or ugt-56_I or ugt-58_I or ugt-59_I or ugt-6_I or ugt-60_I or ugt-61_I or ugt-62_I or ugt-63_I or ugt-64_I or ugt-65_I or ugt-7_I or ugt-8_I or ugt-9_I) and (Y105E8B.9_I) | -
RC01481_I | H+ + NADPH + D-Glucuronate <-> NADP+ + L-Gulonate | cytosol | 1.1.1.19 | unknown gene | -
RC02640_I | NAD+ + L-Gulonate <-> H+ + NADH + 3-Dehydro-L-gulonate | cytosol | 1.1.1.45 | Y71F9B.9_I | -
RC01905_I | H+ + 3-Dehydro-L-gulonate -> CO2 + L-Xylulose | cytosol | 4.1.1.34 | unknown gene | -
RC01903_I | NAD+ + L-Arabinitol <-> H+ + NADH + L-Xylulose | cytosol | 1.1.1.12 | unknown gene | -
RC01904_I | H+ + NADPH + L-Xylulose <-> NADP+ + Xylitol | cytosol | 1.1.1.10 | dhs-21_I | -
RC01431_I | H+ + NADPH + D-Xylose <-> NADP+ + Xylitol | cytosol | 1.1.1.21 | Y39G8B.1_I | -
RC01896_I | NAD+ + Xylitol <-> H+ + NADH + D-Xylulose | cytosol | 1.1.1.14 | R04B5.5_I or R04B5.6_I | -
RC01639_I | ATP + D-Xylulose -> ADP + H+ + D-Xylulose 5-phosphate | cytosol | 2.7.1.17 | R08D7.7_I | -
RC00289_X | H+ + UTP + D-Glucose 1-phosphate <-> Diphosphate + UDPglucose | cytosol | 2.7.7.9 | D1005.2_X or K08E3.5_X | -
RC00286_X | H2O + 2 NAD+ + UDPglucose -> 3 H+ + 2 NADH + UDP-D-glucuronate | cytosol | 1.1.1.22 | sqv-4_X | -
RCC0053_X | H2O + UDP-D-glucuronate -> H+ + UDP + D-Glucuronate | cytosol | 2.4.1.17, 3.2.1.31 | (C03A7.13_X or C55H1.1_X or F10D2.8_X or F54C1.1_X or H23N18.4_X or K04A8.10_X or ugt-1_X or ugt-10_X or ugt-11_X or ugt-12_X or ugt-13_X or ugt-14_X or ugt-15_X or ugt-16_X or ugt-17_X or ugt-18_X or ugt-19_X or ugt-2_X or ugt-20_X or ugt-21_X or ugt-22_X or ugt-23_X or ugt-24_X or ugt-25_X or ugt-26_X or ugt-27_X or ugt-29_X or ugt-3_X or ugt-30_X or ugt-31_X or ugt-32_X or ugt-33_X or ugt-34_X or ugt-35_X or ugt-36_X or ugt-37_X or ugt-38_X or ugt-39_X or ugt-4_X or ugt-40_X or ugt-41_X or ugt-42_X or ugt-43_X or ugt-44_X or ugt-45_X or ugt-46_X or ugt-47_X or ugt-48_X or ugt-49_X or ugt-5_X or ugt-50_X or ugt-51_X or ugt-52_X or ugt-53_X or ugt-54_X or ugt-55_X or ugt-56_X or ugt-58_X or ugt-59_X or ugt-6_X or ugt-60_X or ugt-61_X or ugt-62_X or ugt-63_X or ugt-64_X or ugt-65_X or ugt-7_X or ugt-8_X or ugt-9_X) and (Y105E8B.9_X) | -
RC01481_X | H+ + NADPH + D-Glucuronate <-> NADP+ + L-Gulonate | cytosol | 1.1.1.19 | unknown gene | -
RC02640_X | NAD+ + L-Gulonate <-> H+ + NADH + 3-Dehydro-L-gulonate | cytosol | 1.1.1.45 | Y71F9B.9_X | -
RC01905_X | H+ + 3-Dehydro-L-gulonate -> CO2 + L-Xylulose | cytosol | 4.1.1.34 | unknown gene | -
RC01903_X | NAD+ + L-Arabinitol <-> H+ + NADH + L-Xylulose | cytosol | 1.1.1.12 | unknown gene | -
RC01904_X | H+ + NADPH + L-Xylulose <-> NADP+ + Xylitol | cytosol | 1.1.1.10 | dhs-21_X | -
RC01431_X | H+ + NADPH + D-Xylose <-> NADP+ + Xylitol | cytosol | 1.1.1.21 | Y39G8B.1_X | -
RC01896_X | NAD+ + Xylitol <-> H+ + NADH + D-Xylulose | cytosol | 1.1.1.14 | R04B5.5_X or R04B5.6_X | -
RC01639_X | ATP + D-Xylulose -> ADP + H+ + D-Xylulose 5-phosphate | cytosol | 2.7.1.17 | R08D7.7_X | -
RC01758_I | H+ + NADH + L-Arabinose <-> NAD+ + L-Arabinitol | cytosol | 1.1.1.21 | Y39G8B.1_I | -
RC01759_I | H+ + NADPH + L-Arabinose <-> NADP+ + L-Arabinitol | cytosol | 1.1.1.21 | Y39G8B.1_I | -
RC01758_X | H+ + NADH + L-Arabinose <-> NAD+ + L-Arabinitol | cytosol | 1.1.1.21 | Y39G8B.1_X | -
RC01759_X | H+ + NADPH + L-Arabinose <-> NADP+ + L-Arabinitol | cytosol | 1.1.1.21 | Y39G8B.1_X | -

Genes: sqv-4_I, sqv-4_X, D1005.2_I, K08E3.5_I, D1005.2_X, K08E3.5_X, Y39G8B.1_I, Y39G8B.1_X, R08D7.7_I, R08D7.7_X, R04B5.5_I, R04B5.6_I, R04B5.5_X, R04B5.6_X, dhs-21_I, dhs-21_X, Y71F9B.9_I, Y71F9B.9_X, C03A7.13_I, C55H1.1_I, F10D2.8_I, F54C1.1_I, H23N18.4_I, K04A8.10_I, ugt-1_I, ugt-10_I, ugt-11_I, ugt-12_I, ugt-13_I, ugt-14_I, ugt-15_I, ugt-16_I, ugt-17_I, ugt-18_I, ugt-19_I, ugt-2_I, ugt-20_I, ugt-21_I, ugt-22_I, ugt-23_I, ugt-24_I, ugt-25_I, ugt-26_I, ugt-27_I, ugt-29_I, ugt-3_I, ugt-30_I, ugt-31_I, ugt-32_I, ugt-33_I, ugt-34_I, ugt-35_I, ugt-36_I, ugt-37_I, ugt-38_I, ugt-39_I, ugt-4_I, ugt-40_I, ugt-41_I, ugt-42_I, ugt-43_I, ugt-44_I, ugt-45_I, ugt-46_I, ugt-47_I, ugt-48_I, ugt-49_I, ugt-5_I, ugt-50_I, ugt-51_I, ugt-52_I, ugt-53_I, ugt-54_I, ugt-55_I, ugt-56_I, ugt-58_I, ugt-59_I, ugt-6_I, ugt-60_I, ugt-61_I, ugt-62_I, ugt-63_I, ugt-64_I, ugt-65_I, ugt-7_I, ugt-8_I, ugt-9_I, Y105E8B.9_I, C03A7.13_X, C55H1.1_X, F10D2.8_X, F54C1.1_X, H23N18.4_X, K04A8.10_X, ugt-1_X, ugt-10_X, ugt-11_X, ugt-12_X, ugt-13_X, ugt-14_X, ugt-15_X, ugt-16_X, ugt-17_X, ugt-18_X, ugt-19_X, ugt-2_X, ugt-20_X, ugt-21_X, ugt-22_X, ugt-23_X, ugt-24_X, ugt-25_X, ugt-26_X, ugt-27_X, ugt-29_X, ugt-3_X, ugt-30_X, ugt-31_X, ugt-32_X, ugt-33_X, ugt-34_X, ugt-35_X, ugt-36_X, ugt-37_X, ugt-38_X, ugt-39_X, ugt-4_X, ugt-40_X, ugt-41_X, ugt-42_X, ugt-43_X, ugt-44_X, ugt-45_X, ugt-46_X, ugt-47_X, ugt-48_X, ugt-49_X, ugt-5_X, ugt-50_X, ugt-51_X, ugt-52_X, ugt-53_X, ugt-54_X, ugt-55_X, ugt-56_X, ugt-58_X, ugt-59_X, ugt-6_X, ugt-60_X, ugt-61_X, ugt-62_X, ugt-63_X, ugt-64_X, ugt-65_X, ugt-7_X, ugt-8_X, ugt-9_X, Y105E8B.9_X

Subsystem: Pentose and glucuronate interconversions